L_lactis_NZ9000 (DriesClose/Validation-PaRMMoSaHN): pyrimidine deoxyribonucleotides de novo biosynthesis III
Organism: an organism or community that the file does not name
48 reactions and 23 genes.

1. ATP phosphohydrolase (protein-secreting) (rxn00062_c0), EC 7.1.2.2, 3.6.3.14
   H2O + ATP → Phosphate + H+ + ADP  (cytosol)
   Genes: (KDHFCO_10065 and KDHFCO_10075) or KDHFCO_01420 or KDHFCO_01425 or KDHFCO_01725 or KDHFCO_01730 or KDHFCO_06260 or KDHFCO_06265 or KDHFCO_06510 or KDHFCO_08035 or KDHFCO_08250 or KDHFCO_08415 or KDHFCO_09605 or KDHFCO_09810 or KDHFCO_09815 or KDHFCO_10050 or KDHFCO_10265

2. NAD+ phosphohydrolase (rxn00076_c0), EC 3.6.1.23, 3.6.1.9, 3.6.1.19
   H2O + NAD → 2 H+ + AMP + Nicotinamide ribonucleotide  (cytosol)
   Genes: KDHFCO_01010

3. ATP:2'-deoxy-5-hydroxymethylcytidine-5'-diphosphate phosphotransferase (rxn00107_c0), EC 2.7.4.6
   ATP + 2'-Deoxy-5-hydroxymethylcytidine-5'-diphosphate ⇌ ADP + 2'-Deoxy-5-hydroxymethylcytidine-5'-triphosphate  (cytosol)
   Genes: KDHFCO_12245

4. ATP:UDP phosphotransferase (rxn00117_c0), EC 2.7.4.6
   ATP + UDP ⇌ ADP + UTP  (cytosol)
   Genes: KDHFCO_12245

5. UTP phosphohydrolase (rxn00120_c0), EC 3.6.1.15
   H2O + UTP → Phosphate + H+ + UDP  (cytosol)
   Genes: KDHFCO_08035

6. Uridine triphosphate pyrophosphohydrolase (rxn00463_c0), EC 3.6.1.23, 3.6.1.9, 3.6.1.19
   H2O + UTP → PPi + 2 H+ + UMP  (cytosol)
   Genes: KDHFCO_01010

7. FAD nucleotidohydrolase (rxn00121_c0), EC 3.6.1.23, 3.6.1.9, 3.6.1.19
   H2O + FAD → 2 H+ + AMP + FMN  (cytosol)
   Genes: KDHFCO_01010

8. UDP-glucose glucophosphohydrolase (rxn00212_c0), EC 3.6.1.23, 3.6.1.9, 3.6.1.19
   H2O + UDP-glucose → 2 H+ + UMP + Glucose-1-phosphate  (cytosol)
   Genes: KDHFCO_01010

9. ATP:GDP phosphotransferase (rxn00237_c0), EC 2.7.4.6
   ATP + GDP ⇌ ADP + GTP  (cytosol)
   Genes: KDHFCO_12245

10. GTP phosphohydrolase (vesicle-releasing) (rxn00241_c0), EC 3.6.1.15
   H2O + GTP → Phosphate + H+ + GDP  (cytosol)
   Genes: KDHFCO_08035

11. GTP diphosphohydrolase (diphosphate-forming) (rxn00301_c0), EC 3.6.1.23, 3.6.1.9, 3.6.1.19
   H2O + GTP → PPi + 2 H+ + GMP  (cytosol)
   Genes: KDHFCO_01010

12. 3'-phosphoadenylyl-sulfate sulfohydrolase (rxn00359_c0), EC 3.6.1.23, 3.6.1.9, 3.6.1.19
   H2O + 3-phosphoadenylylsulfate → 2 H+ + Adenosine 3-5-bisphosphate + Sulfate  (cytosol)
   Genes: KDHFCO_01010

13. Thiamin diphosphate phosphohydrolase (rxn00436_c0), EC 3.6.1.15
   H2O + TPP → Phosphate + 2 H+ + Thiamine phosphate  (cytosol)
   Genes: KDHFCO_08035

14. ATP:dTMP phosphotransferase (rxn01513_c0), EC 2.7.4.12, 2.7.4.13, 2.7.4.9
   H+ + ATP + dTMP ⇌ ADP + dTDP  (cytosol)
   Genes: KDHFCO_02175 or KDHFCO_11165

15. ATP:dTDP phosphotransferase (rxn01512_c0), EC 2.7.4.6
   ATP + dTDP ⇌ ADP + TTP  (cytosol)
   Genes: KDHFCO_12245

16. NUCLEOSIDE-TRIPHOSPHATASE-RXN (rxn38189_c0), EC 3.6.1.15
   H2O + TTP → Phosphate + H+ + dTDP  (cytosol)
   Genes: KDHFCO_08035

17. XTP pyrophosphohydrolase (rxn01962_c0), EC 3.6.1.23, 3.6.1.9, 3.6.1.19
   H2O + XTP → PPi + 2 H+ + XMP  (cytosol)
   Genes: KDHFCO_01010

18. Deamino-NAD+ nucleotidohydrolase (rxn02154_c0), EC 3.6.1.23, 3.6.1.9, 3.6.1.19
   H2O + Deamido-NAD → 2 H+ + AMP + Nicotinate ribonucleotide  (cytosol)
   Genes: KDHFCO_01010

19. Dephospho-CoA nucleotidohydrolase (rxn02176_c0), EC 3.6.1.23, 3.6.1.9, 3.6.1.19
   H2O + Dephospho-CoA → 2 H+ + AMP + Phosphopantetheine  (cytosol)
   Genes: KDHFCO_01010

20. Dinucleotide nucleotidohydrolase (rxn05763_c0), EC 3.6.1.23, 3.6.1.9, 3.6.1.19
   H2O + Dinucleotide → 2 Mononucleotide  (cytosol)
   Genes: KDHFCO_01010

21. nucleoside-triphosphatase (XTP) (rxn09012_c0), EC 3.6.1.15
   H2O + XTP → Phosphate + H+ + XDP  (cytosol)
   Genes: KDHFCO_08035

22. inosine triphosphate pyrophosphatase (rxn11771_c0), EC 3.6.1.23, 3.6.1.9, 3.6.1.19
   H2O + 6-Thioinosine-5'-triphosphate → PPi + H+ + 6-Thioinosine 5'-monophosphate  (cytosol)
   Genes: KDHFCO_01010

23. ATP:nucleoside-diphosphate phosphotransferase (rxn00238_c0), EC 2.7.4.6
   ATP + NDP ⇌ ADP + NTP  (cytosol)
   Genes: KDHFCO_12245

24. NTP phosphohydrolase (rxn01666_c0), EC 3.6.1.15
   H2O + NTP → Phosphate + H+ + NDP  (cytosol)
   Genes: KDHFCO_08035

25. CTP phosphohydrolase (rxn00408_c0), EC 3.6.1.15
   H2O + CTP → Phosphate + H+ + CDP  (cytosol)
   Genes: KDHFCO_08035

26. ATP:CDP phosphotransferase (rxn00409_c0), EC 2.7.4.6
   ATP + CDP ⇌ ADP + CTP  (cytosol)
   Genes: KDHFCO_12245

27. 2'-Deoxycytidine diphosphate:oxidized-thioredoxin 2'-oxidoreductase (rxn06076_c0), EC 1.17.4.1
   CDP + trdrd → H2O + dCDP + trdox  (cytosol)
   Genes: KDHFCO_08005 and KDHFCO_08010

28. ATP:dCDP phosphotransferase (rxn01673_c0), EC 2.7.4.6
   ATP + dCDP ⇌ ADP + dCTP  (cytosol)
   Genes: KDHFCO_12245

29. nucleoside triphosphate phosphohydrolase (rxn10584_c0), EC 3.6.1.15
   H2O + dCTP → Phosphate + H+ + dCDP  (cytosol)
   Genes: KDHFCO_08035

30. 2'-Deoxyribonucleoside diphosphate:oxidized-thioredoxin 2'-oxidoreductase (rxn06641_c0), EC 1.17.4.1
   H2O + trdox + 2'-Deoxyribonucleoside diphosphate ⇌ trdrd + Ribonucleoside diphosphate  (cytosol)
   Genes: KDHFCO_08005 and KDHFCO_08010

31. 2'-Deoxyadenosine 5'-diphosphate:oxidized-thioredoxin 2'-oxidoreductase (rxn05231_c0), EC 1.17.4.1
   ADP + trdrd → H2O + dADP + trdox  (cytosol)
   Genes: KDHFCO_08005 and KDHFCO_08010

32. ATP:dADP phosphotransferase (rxn00839_c0), EC 2.7.4.6
   ATP + dADP ⇌ ADP + dATP  (cytosol)
   Genes: KDHFCO_12245

33. nucleoside triphosphate phosphohydrolase (rxn10583_c0), EC 3.6.1.15
   H2O + dATP → Phosphate + H+ + dADP  (cytosol)
   Genes: KDHFCO_08035

34. 2'-Deoxyguanosine 5'-diphosphate:oxidized-thioredoxin 2'-oxidoreductase (rxn05233_c0), EC 1.17.4.1
   GDP + trdrd → H2O + dGDP + trdox  (cytosol)
   Genes: KDHFCO_08005 and KDHFCO_08010

35. ATP:dGDP phosphotransferase (rxn01353_c0), EC 2.7.4.6
   ATP + dGDP ⇌ ADP + dGTP  (cytosol)
   Genes: KDHFCO_12245

36. 2'-Deoxyguanosine 5'-triphosphate diphosphohydrolase (rxn01351_c0), EC 3.6.1.23, 3.6.1.9, 3.6.1.19
   H2O + dGTP → PPi + 2 H+ + dGMP  (cytosol)
   Genes: KDHFCO_01010

37. nucleoside triphosphate phosphohydrolase (rxn09516_c0), EC 3.6.1.15
   H2O + dGTP → Phosphate + H+ + dGDP  (cytosol)
   Genes: KDHFCO_08035

38. 2'-Deoxyuridine 5'-diphosphate:oxidized-thioredoxin 2'-oxidoreductase (rxn06075_c0), EC 1.17.4.1
   UDP + trdrd → H2O + dUDP + trdox  (cytosol)
   Genes: KDHFCO_08005 and KDHFCO_08010

39. ATP:dUMP phosphotransferase (rxn01517_c0), EC 2.7.4.12, 2.7.4.13, 2.7.4.9
   H+ + ATP + dUMP ⇌ ADP + dUDP  (cytosol)
   Genes: KDHFCO_02175

40. ATP:dUDP phosphotransferase (rxn01678_c0), EC 2.7.4.6
   ATP + dUDP ⇌ ADP + dUTP  (cytosol)
   Genes: KDHFCO_12245

41. dUTP nucleotidohydrolase (rxn01519_c0), EC 3.6.1.23, 3.6.1.9, 3.6.1.19
   H2O + dUTP → PPi + 2 H+ + dUMP  (cytosol)
   Genes: KDHFCO_01010

42. dUTP nucleotidohydrolase (rxn01677_c0), EC 3.6.1.15
   H2O + dUTP → Phosphate + H+ + dUDP  (cytosol)
   Genes: KDHFCO_08035

43. ITP phosphohydrolase (rxn00513_c0), EC 3.6.1.15
   H2O + ITP → Phosphate + H+ + IDP  (cytosol)
   Genes: KDHFCO_08035

44. ATP:IDP phosphotransferase (rxn00515_c0), EC 2.7.4.6
   ATP + IDP ⇌ ADP + ITP  (cytosol)
   Genes: KDHFCO_12245

45. Inosine 5'-triphosphate pyrophosphohydrolase (rxn00514_c0), EC 3.6.1.23, 3.6.1.9, 3.6.1.19
   H2O + ITP → PPi + 2 H+ + IMP  (cytosol)
   Genes: KDHFCO_01010

46. ATP:dIDP phosphotransferase (rxn02517_c0), EC 2.7.4.6
   ATP + dIDP ⇌ ADP + dITP  (cytosol)
   Genes: KDHFCO_12245

47. 2'-Deoxyinosine-5'-triphosphate pyrophosphohydrolase (rxn02518_c0), EC 3.6.1.23, 3.6.1.9, 3.6.1.19
   H2O + dITP → PPi + 2 H+ + dIMP  (cytosol)
   Genes: KDHFCO_01010

48. nucleoside-triphosphatase (dITP) (rxn09011_c0), EC 3.6.1.15
   H2O + dITP → Phosphate + H+ + dIDP  (cytosol)
   Genes: KDHFCO_08035

Genes: KDHFCO_10065, KDHFCO_10075, KDHFCO_01420, KDHFCO_01425, KDHFCO_01725, KDHFCO_01730, KDHFCO_06260, KDHFCO_06265, KDHFCO_06510, KDHFCO_08035, KDHFCO_08250, KDHFCO_08415, KDHFCO_09605, KDHFCO_09810, KDHFCO_09815, KDHFCO_10050, KDHFCO_10265, KDHFCO_01010, KDHFCO_12245, KDHFCO_02175, KDHFCO_11165, KDHFCO_08005, KDHFCO_08010